AU2 (SystemsBioinformatics/pub-data): map00620
Organism: Lactiplantibacillus plantarum WCFS1
9 reactions and 19 genes.

- Phosphoenolpyruvate + H+ + ADP C10H12N5O10P2 -> Pyruvate + ATP C10H12N5O13P3 in the cytosol. Pyruvate kinase (EC 2.7.1.40), encoded by lp_1897.
- NAD+ + Pyruvate + CoA -> Acetyl-CoA + CO2 + NADH in the cytosol. Pyruvate dehydrogenase (EC 1.2.1, 1.2.1.51, 1.2.4.1), encoded by lp_2151 and lp_2152 and lp_2153 and lp_2154.
- Acetyl-CoA + ATP C10H12N5O13P3 + Bicarbonate -> Phosphate + H+ + ADP C10H12N5O10P2 + Malonyl CoA C24H33N7O19P3S in the cytosol. Acetyl-CoA carboxylase (EC 6.4.1.2), encoded by lp_1678 and lp_0337 and lp_1679 and lp_1676 and lp_1680.
- CoA + NAD+ + Acetaldehyde <-> Acetyl-CoA + NADH + H+ in the cytosol. Acetaldehyde dehydrogenase (acetylating) (EC 1.2.1.10), encoded by lp_3662.
- Acetyl-CoA + Phosphate <-> CoA + Acetyl phosphate in the cytosol. Phosphotransacetylase (EC 2.3.1.8), encoded by lp_0807.
- ATP C10H12N5O13P3 + Acetate <-> Acetyl phosphate + ADP C10H12N5O10P2 in the cytosol. Acetate kinase (EC 2.7.2.1, 2.7.2.15), encoded by (lp_0210) or (lp_2242) or (lp_0310).
- Pyruvate + CoA -> Formate + Acetyl-CoA in the cytosol. Pyruvate formate lyase (EC 2.3.1.54), encoded by lp_3314 and lp_3313.
- NAD+ + L-Lactate <-> H+ + Pyruvate + NADH in the cytosol. L-lactate dehydrogenase (EC 1.1.1.27), encoded by lp_0537.
- Pyruvate + ATP C10H12N5O13P3 + Bicarbonate -> Phosphate + ADP C10H12N5O10P2 + H+ + Oxaloacetate in the cytosol. Pyruvate carboxylase (EC 6.4.1.1), encoded by lp_2136.